A KEGG organism pathway
Organism: Anopheles nili (Eukaryotes > Animals > Insects > Diptera)
Genes are placed on KEGG's reference pathway by orthology. The organism may not use every step.
Only part of this genome's gene assignments is listed here.

Reaction sequence 1 (genes listed for only part of it):
1) Oxaloacetate + Acetyl-CoA => Citrate. Citrate + CoA <=> Acetyl-CoA + H2O + Oxaloacetate (R00351, EC 2.3.3.1). Catalysed by citrate synthase: kdn (128721014).
2) Citrate => Isocitrate. Reaction R01325 then R01900 or R01324.
3) Isocitrate => 2-Oxoglutarate. Isocitrate + NAD+ <=> 2-Oxoglutarate + CO2 + NADH + H+ (R00709, EC 1.1.1.41). Catalysed by isocitrate dehydrogenase (NAD+): Idh3a (128721274).

Further reactions:
- 3-Methyl-2-oxobutanoic acid <=> L-Valine. L-Valine + 2-Oxoglutarate <=> 3-Methyl-2-oxobutanoic acid + L-Glutamate (R01214, EC 2.6.1.42). Catalysed by branched-chain amino acid aminotransferase: Bcat (128728635).
- (S)-3-Methyl-2-oxopentanoic acid <=> L-Isoleucine. L-Isoleucine + 2-Oxoglutarate <=> (S)-3-Methyl-2-oxopentanoic acid + L-Glutamate (R02199, EC 2.6.1.42). Catalysed by branched-chain amino acid aminotransferase: Bcat.
- N-Acetylornithine => L-Ornithine. N-Acetylornithine + H2O <=> Acetate + L-Ornithine (R00669, EC 3.5.1.14). Catalysed by aminoacylase: 128729255.
- 2-Oxoglutarate <=> L-Glutamate. L-Alanine + 2-Oxoglutarate <=> Pyruvate + L-Glutamate (R00258, EC 2.6.1.2). Catalysed by alanine transaminase: 128729332.
- Links 2-Oxoglutarate + L-Phenylalanine and L-Glutamate + Phenylpyruvate. L-Phenylalanine + 2-Oxoglutarate <=> Phenylpyruvate + L-Glutamate (R00694, EC 2.6.1.1). Catalysed by aspartate aminotransferase, mitochondrial: Got2 (128726957).
- Links 2-Oxoglutarate + L-Tyrosine and L-Glutamate + 3-(4-Hydroxyphenyl)pyruvate. L-Tyrosine + 2-Oxoglutarate <=> 3-(4-Hydroxyphenyl)pyruvate + L-Glutamate (R00734, EC 2.6.1.1). Catalysed by aspartate aminotransferase, mitochondrial: Got2.
- 2-Oxoglutarate => Succinyl-CoA. 2-Oxoglutarate + CoA + NAD+ <=> Succinyl-CoA + CO2 + NADH + H+ (R08549, EC 1.2.1.105). Catalysed by 2-oxoglutarate dehydrogenase E1 component: 128726866; dihydrolipoyl dehydrogenase: 128720241; 2-oxoglutarate dehydrogenase E2 component (dihydrolipoamide succinyltransferase): 128721160.
- 2-Oxoadipate => Glutaryl-CoA. 2-Oxoadipate + CoA + NAD+ <=> Glutaryl-CoA + CO2 + NADH + H+ (R01933, EC 1.2.1.-). Catalysed by dihydrolipoyl dehydrogenase: 128720241; 2-oxoglutarate dehydrogenase E2 component (dihydrolipoamide succinyltransferase): 128721160.
- Pyruvate => Acetyl-CoA. Pyruvate + CoA + NAD+ <=> Acetyl-CoA + CO2 + NADH + H+ (R00209, EC 1.2.1.104). Catalysed by pyruvate dehydrogenase E1 component subunit beta: Pdhb (128722174); dihydrolipoyl dehydrogenase: 128720241; pyruvate dehydrogenase E2 component (dihydrolipoyllysine-residue acetyltransferase): muc (128726335).
- 3-Methyl-2-oxobutanoic acid => 2-Methylpropanoyl-CoA. 3-Methyl-2-oxobutanoic acid + CoA + NAD+ <=> 2-Methylpropanoyl-CoA + CO2 + NADH + H+ (R01210, EC 1.2.1.25). Catalysed by 2-oxoisovalerate dehydrogenase E1 component subunit alpha: BckdhA (128730460); 2-oxoisovalerate dehydrogenase E1 component subunit beta: BckdhB (128723149); dihydrolipoyl dehydrogenase: 128720241.
- 2-Oxobutanoate <=> (S)-2-Aminobutanoate. (S)-2-Aminobutanoate + 2-Oxoglutarate <=> 2-Oxobutanoate + L-Glutamate (R10991, EC 2.6.1.42). Catalysed by branched-chain amino acid aminotransferase: Bcat.
- 2-Oxobutanoate <=> (S)-2-Aminobutanoate. L-Alanine + 2-Oxobutanoate <=> Pyruvate + (S)-2-Aminobutanoate (R10992, EC 2.6.1.44). Catalysed by alanine-glyoxylate transaminase / (R)-3-amino-2-methylpropionate-pyruvate transaminase: 128730237.
- (S)-3-Methyl-2-oxopentanoic acid => (S)-2-Methylbutanoyl-CoA. (S)-3-Methyl-2-oxopentanoic acid + CoA + NAD+ <=> (S)-2-Methylbutanoyl-CoA + CO2 + NADH + H+ (R03171, EC 1.2.1.25). Catalysed by 2-oxoisovalerate dehydrogenase E1 component subunit alpha: BckdhA; 2-oxoisovalerate dehydrogenase E1 component subunit beta: BckdhB; dihydrolipoyl dehydrogenase: 128720241.
- Oxaloacetate <=> L-Aspartate. L-Aspartate + 2-Oxoglutarate <=> Oxaloacetate + L-Glutamate (R00355, EC 2.6.1.1). Catalysed by aspartate aminotransferase, mitochondrial: Got2.
- 4-Methyl-2-oxopentanoate <=> L-Leucine. L-Leucine + 2-Oxoglutarate <=> 4-Methyl-2-oxopentanoate + L-Glutamate (R01090, EC 2.6.1.42). Catalysed by branched-chain amino acid aminotransferase: Bcat.
- 4-Methyl-2-oxopentanoate => 3-Methylbutanoyl-CoA. 4-Methyl-2-oxopentanoate + CoA + NAD+ <=> 3-Methylbutanoyl-CoA + CO2 + NADH + H+ (R01651, EC 1.2.1.25). Catalysed by 2-oxoisovalerate dehydrogenase E1 component subunit alpha: BckdhA; 2-oxoisovalerate dehydrogenase E1 component subunit beta: BckdhB; dihydrolipoyl dehydrogenase: 128720241.
- L-Alanine <=> Pyruvate. L-Alanine + Glyoxylate <=> Pyruvate + Glycine (R00369, EC 2.6.1.44). Catalysed by alanine-glyoxylate transaminase / (R)-3-amino-2-methylpropionate-pyruvate transaminase: 128730237; alanine-glyoxylate transaminase / serine-glyoxylate transaminase / serine-pyruvate transaminase: 128720180.
- Links 2-Oxo-5-methylthiopentanoic acid and Homomethionine. 2-Oxo-5-methylthiopentanoic acid + L-Amino acid <=> Homomethionine + 2-Oxo acid (R08622, EC 2.6.1.-). Catalysed by branched-chain amino acid aminotransferase: Bcat.
- Links 2-Oxo-6-methylthiohexanoic acid and Dihomomethionine. 2-Oxo-6-methylthiohexanoic acid + L-Amino acid <=> Dihomomethionine + 2-Oxo acid (R08626, EC 2.6.1.-). Catalysed by branched-chain amino acid aminotransferase: Bcat.

Name of this pathway: 2-Oxocarboxylic acid metabolism - Anopheles nili
KEGG pathway anil01210
Class: Pathway map

Modules complete in this genome:
- Citrate cycle, first carbon oxidation, oxaloacetate => 2-oxoglutarate (M00010)
- Citrate cycle, second carbon oxidation, 2-oxoglutarate => oxaloacetate (M00011)
